Path2Models BMID000000141924: Valine, leucine and isoleucine biosynthesis
Organism: Salmonella paratyphi C (strain RKS4594)
24 reactions and 35 genes.
The model assigns no subsystems; reactions are grouped by the KEGG pathway of their KEGG reaction, so a group may be only a fragment of its pathway. Arrows are two-way because the pipeline did not curate directions.

reaction | equation | compartment | EC | gene rule | PMID
MNXR15483_i: R03898 | H2O + citraconate(2-) <=> D-erythro-3-methylmalate(2-) | intracellular | 4.2.1.35 | SPC_0119 or SPC_0120 or SPC_0340 or SPC_0341 | -
MNXR14719_i: (2R,3S)-3-methylmalate:NAD+ oxidoreductase | NADH(2-) + CO(2) + 2-oxobutanoate <=> D-erythro-3-methylmalate(2-) + NAD(+) | intracellular | 1.1.1.85, 1.1.1.n5 | SPC_0121 | -
MNXR3132_i: 3-Isopropylmalate:NAD+ oxidoreductase | H(+) + NADH(2-) + (2S)-2-isopropyl-3-oxosuccinate(2-) <=> NAD(+) + (2R,3S)-3-isopropylmalate(2-) | intracellular | 1.1.1.85 | SPC_0121 | -
MNXR3133_i: 3-Isopropylmalate hydro-lyase | (2R,3S)-3-isopropylmalate(2-) <=> 2-isopropylmaleate(2-) + H2O | intracellular | 4.2.1.33 | SPC_0119 or SPC_0120 or SPC_0340 or SPC_0341 | -
MNXR3134_i: 2-Isopropylmalate hydro-lyase | (2S)-2-isopropylmalate(2-) <=> 2-isopropylmaleate(2-) + H2O | intracellular | 4.2.1.33 | SPC_0119 or SPC_0120 or SPC_0340 or SPC_0341 or MetaCyc_GH9O_139_MONOMER or MetaCyc_GH9O_140_MONOMER or MetaCyc_GH9O_3264_MONOMER | -
MNXR5732_i: L-leucine:NAD+ oxidoreductase (deaminating) | H(+) + NADH(2-) + NH4(+) + 4-methyl-2-oxopentanoate <=> L-leucine zwitterion + H2O + NAD(+) | intracellular | 1.4.1.9 | SPC_4016 | -
MNXR31792_i: L-Leucine:2-oxoglutarate aminotransferase | 4-methyl-2-oxopentanoate + L-glutamate <=> L-leucine zwitterion + 2-oxoglutarate | intracellular | 2.6.1.42, 2.6.1.6, 2.6.1.67 | SPC_4016 or MetaCyc_GH9O_4838_MONOMER | -
MNXR32586_i: L-Valine:2-oxoglutarate aminotransferase | 3-methyl-2-oxobutanoate + L-glutamate <=> L-valine zwitterion + 2-oxoglutarate | intracellular | 2.6.1.42, 2.6.1.6 | SPC_4016 or SPC_1377 or SPC_3745 or MetaCyc_GH9O_4838_MONOMER | -
MNXR31743_i: L-Isoleucine:2-oxoglutarate aminotransferase | 2-oxoglutarate + L-isoleucine zwitterion <=> (S)-3-methyl-2-oxovalerate + L-glutamate | intracellular | 2.6.1.42, 2.6.1.67 | SPC_4016 or MetaCyc_GH9O_4838_MONOMER | -
MNXR1536_i: (R)-2,3-Dihydroxy-3-methylpentanoate hydro-lyase | H2O + (S)-3-methyl-2-oxovalerate <=> (2R,3R)-2,3-dihydroxy-3-methylpentanoate | intracellular | 4.2.1.9 | SPC_3600 or SPC_4017 or MetaCyc_GH9O_4839_MONOMER | -
MNXR15892_i: (R)-2,3-Dihydroxy-3-methylpentanoate:NADP+ oxidoreductase (isomerizing) | H(+) + (R)-3-hydroxy-3-methyl-2-oxopentanoate + NADPH <=> (2R,3R)-2,3-dihydroxy-3-methylpentanoate + NADP(+) | intracellular | 1.1.1.86 | SPC_4022 | -
MNXR15675_i: (R)-2,3-Dihydroxy-3-methylbutanoate:NADP+ oxidoreductase (isomerizing) | H(+) + 3-hydroxy-3-methyl-2-oxobutanoate + NADPH <=> NADP(+) + 2,3-dihydroxy-3-methylbutanoate | intracellular | 1.1.1.86 | SPC_4022 | -
MNXR1535_i: 2,3-Dihydroxy-3-methylbutanoate hydro-lyase | 2,3-dihydroxy-3-methylbutanoate <=> H2O + 3-methyl-2-oxobutanoate | intracellular | 4.2.1.9 | SPC_3600 or SPC_4017 or MetaCyc_GH9O_4839_MONOMER | -
MNXR3135_i: acetyl-CoA:3-methyl-2-oxobutanoate C-acetyltransferase (thioester-hydrolysing, carboxymethyl-forming) | H2O + acetyl-CoA(4-) + 3-methyl-2-oxobutanoate <=> H(+) + CoA + (2S)-2-isopropylmalate(2-) | intracellular | 2.3.3.13, 4.1.3.12 | SPC_0122 or MetaCyc_GH9O_142_MONOMER | -
MNXR5342_i: L-Valine:pyruvate aminotransferase | 3-methyl-2-oxobutanoate + L-alanine zwitterion <=> L-valine zwitterion + pyruvate | intracellular | 2.6.1.66 | SPC_1377 or SPC_3745 or SPC_4016 or MetaCyc_GH9O_4544_MONOMER | -
MNXR385_i: pyruvate:2-oxobutanoate acetaldehydetransferase (decarboxylating) | H(+) + 2-oxobutanoate + pyruvate <=> (S)-2-hydroxy-2-ethyl-3-oxobutanoate + CO(2) | intracellular | 2.2.1.6, 4.1.3.18 | SPC_0125 or SPC_0126 or SPC_3876 or SPC_3877 or SPC_4014 or SPC_4015 or MetaCyc_GH9O_146_MONOMER or MetaCyc_GH9O_147_MONOMER or MetaCyc_GH9O_4707_MONOMER or MetaCyc_GH9O_4708_MONOMER or MetaCyc_GH9O_4836_MONOMER or MetaCyc_GH9O_4837_MONOMER | -
MNXR15893_i: (S)-2-Aceto-2-hydroxybutanoate:NADP+ oxidoreductase (isomerizing) | (S)-2-hydroxy-2-ethyl-3-oxobutanoate <=> (R)-3-hydroxy-3-methyl-2-oxopentanoate | intracellular | 1.1.1.86, 5.4.99.3 | SPC_4022 | -
MNXR392_i: pyruvate:pyruvate acetaldehydetransferase (decarboxylating) | H(+) + 2 pyruvate <=> CO(2) + 2-acetyllactate | intracellular | 2.2.1.6, 4.1.3.18 | SPC_0125 or SPC_0126 or SPC_3876 or SPC_3877 or SPC_4014 or SPC_4015 or MetaCyc_GH9O_146_MONOMER or MetaCyc_GH9O_147_MONOMER or MetaCyc_GH9O_4707_MONOMER or MetaCyc_GH9O_4708_MONOMER or MetaCyc_GH9O_4836_MONOMER or MetaCyc_GH9O_4837_MONOMER | -
MNXR6714_i: 2-Acetolactate methylmutase | 3-hydroxy-3-methyl-2-oxobutanoate <=> 2-acetyllactate | intracellular | 1.1.1.86, 5.4.99.3 | SPC_4022 | -
MNXR3962_i: R01652 | H(+) + (2S)-2-isopropyl-3-oxosuccinate(2-) <=> CO(2) + 4-methyl-2-oxopentanoate | intracellular | 1.1.1.85 | SPC_0121 | -
MNXR14818_i: L-Valine:NAD+ oxidoreductase(deaminating) | H(+) + NADH(2-) + NH4(+) + 3-methyl-2-oxobutanoate <=> L-valine zwitterion + H2O + NAD(+) | intracellular | 1.4.1.23, 1.4.1.9 | SPC_1377 or SPC_3745 or SPC_4016 | -
MNXR14982_i: L-Isoleucine:NAD+ oxidoreductase(deaminating) | H2O + L-isoleucine zwitterion + NAD(+) <=> H(+) + NADH(2-) + NH4(+) + (S)-3-methyl-2-oxovalerate | intracellular | 1.4.1.9 | SPC_4016 | -
MNXR5058_i: L-threonine ammonia-lyase (2-oxobutanoate-forming) | NH4(+) + 2-oxobutanoate <=> L-threonine zwitterion | intracellular | 4.3.1.19 | SPC_3320 or SPC_4018 or MetaCyc_GH9O_4037_MONOMER or MetaCyc_GH9O_4840_MONOMER | -
MNXR7636_i: (R)-2-Methylmalate hydro-lyase | H2O + citraconate(2-) <=> D-citramalate(2-) | intracellular | 4.2.1.35 | SPC_0119 or SPC_0120 or SPC_0340 or SPC_0341 | -